AGORA2 Streptococcus agalactiae MRI Z1 201: Squalene and cholesterol synthesis
Organism: Streptococcus agalactiae MRI Z1 201
7 reactions and 14 genes.

1. (2E,6E)-farnesyl-diphosphate diphosphate-lyase(alpha-farnesene-forming)
   Farnesyl diphosphate <=> alpha-Farnesene + Diphosphate  (cytosol)
   Genes: WP_001269901.1 or SAG0114_RS0107920

2. Hydroxymethylglutaryl CoA reductase (ir), EC 1.1.1.88
   2 H+ + Hydroxymethylglutaryl-CoA + 2 NADH => CoA + (R)-mevalonate + 2 NAD+  (cytosol)
   Genes: SAG0114_RS0106460

3. Mevalonate Kinase (ATP) Cytosol
   ATP + (R)-mevalonate => (R)-5-phosphonatomevalonate(3-) + ADP + H+  (cytosol)
   Genes: (WP_000659719.1 or SAG0114_RS0106505) or (SAG0114_RS0105820 or WP_000164268.1)

4. Phosphomevalonate Kinase, Cytosol
   (R)-5-phosphonatomevalonate(3-) + ATP => (R)-5-Diphosphomevalonate + ADP  (cytosol)
   Genes: SAG0114_RS0106495 or WP_000241520.1

5. Diphosphomevalonate Decarboxylase, Cytosol
   (R)-5-Diphosphomevalonate + ATP => ADP + CO2 + Isopentenyl diphosphate + phosphate  (cytosol)
   Genes: WP_000348826.1 or SAG0114_RS0106500

6. Isopentenyl-Diphosphate D-Isomerase, EC 5.3.3.2
   Isopentenyl diphosphate <=> Dimethylallyl diphosphate  (cytosol)
   Genes: SAG0114_RS0106490

7. Hydroxymethylglutaryl CoA synthase, EC 2.3.3.10
   CoA + H+ + Hydroxymethylglutaryl-CoA <=> Acetoacetyl-CoA + Acetyl-CoA + H2O  (cytosol)
   Genes: WP_001244949.1 or SAG0114_RS0106455